A KEGG organism pathway
Organism: Bacillus amyloliquefaciens DSM 7 (Prokaryotes > Bacteria > Bacilli > Bacillus)
The steps and any description are KEGG's general ones. This genome's genes are matched to them by orthology.

[Genes]
  lcfB (BAMF_1116): long-chain fatty-acid-CoA ligase [K01897; EC 6.2.1.3]
  lcfA (BAMF_2661): long chain acyl-CoA ligase (degradative) [K01897; EC 6.2.1.3]
  icd (BAMF_2716): isocitrate dehydrogenase [K00031; EC 1.1.1.42]
  yngG (BAMF_1930): putative hydroxymethylglutaryl-CoA lyase [K01640; EC 4.1.3.4]
  katA (BAMF_0977): vegetative catalase 1 [K03781; EC 1.11.1.6]
  katX (BAMF_3706): major catalase in spores [K03781; EC 1.11.1.6]
  katE (BAMF_3730): catalase 2 [K03781; EC 1.11.1.6]
  sodC (BAMF_2012): superoxide dismutase (exported lipoprotein) [K04565; EC 1.15.1.1]
  sodF (BAMF_2004): SodF [K04564; EC 1.15.1.1]
  sodA (BAMF_2401): superoxide dismutase [K04564; EC 1.15.1.1]

The pathway described above: Peroxisome - Bacillus amyloliquefaciens DSM 7
KEGG pathway bao04146
Class: Cellular Processes > Transport and catabolism
